Fructose and mannose metabolism in Limosilactobacillus fermentum
Subsystem of Lactobacillus fermentum strain 779_LFER (Tjmoutinho/Lactobacillus), a genome-scale metabolic model of Limosilactobacillus fermentum. It holds 5 reactions and 7 genes.
The model file names no subsystems; reactions are grouped by the subsystem or pathway that their identifiers have in BiGG, VMH, KEGG or MetaCyc, so a group may be only a fragment of its pathway.

1. ATP:D-glyceraldehyde 3-phosphotransferase, EC 2.7.1.28
   ATP + D-Glyceraldehyde <-> ADP + H+ + Glyceraldehyde3-phosphate  (cytosol)
   Genes: 1613__SBML_DOT)SBML_DOT__peg_._446

2. D-Glucitol:NAD+ 2-oxidoreductase, EC 1.1.1.124, 1.1.1.138, 1.1.1.14
   NAD + Sorbitol <-> NADH + H+ + D-Fructose  (cytosol)
   Genes: 1613__SBML_DOT)SBML_DOT__peg_._1044 or 1613__SBML_DOT)SBML_DOT__peg_._1045

3. ATP:D-fructose 1-phosphotransferase, EC 2.7.1.3
   ATP + D-Fructose <-> ADP + H+ + D-fructose-1-phosphate  (cytosol)
   Genes: 1613__SBML_DOT)SBML_DOT__peg_._1802

4. ATP:D-fructose-1-phosphate 6-phosphotransferase, EC 2.7.1.56
   ATP + D-fructose-1-phosphate <-> ADP + H+ + D-fructose-1,6-bisphosphate  (cytosol)
   Genes: 1613__SBML_DOT)SBML_DOT__peg_._913

5. L-Rhamnulose-1-phosphate lactaldehyde-lyase, EC 4.1.2.19
   L-Rhamnulose 1-phosphate <-> Glycerone-phosphate + L-Lactaldehyde  (cytosol)
   Genes: 1613__SBML_DOT)SBML_DOT__peg_._881